1262915.0 (lanl/friendlyNets): Amino sugar and nucleotide sugar metabolism
Organism: Phascolarctobacterium sp. CAG:266
8 reactions and 5 genes.
The model file names no subsystems; reactions are grouped by the subsystem or pathway that their identifiers have in BiGG, VMH, KEGG or MetaCyc, so a group may be only a fragment of its pathway.

1. UDP-N-acetylmuramate:NADP+ oxidoreductase, EC 1.1.1.158, 1.3.1.98
   NADP + UDP-MurNAc ⇌ UDP-N-acetylglucosamine enolpyruvate + NADPH + H+  (cytosol)
   Genes: CDB35714.1

2. Acetyl-CoA:D-glucosamine-1-phosphate N-acetyltransferase, EC 2.3.1.157
   D-Glucosamine1-phosphate + Acetyl-CoA → N-Acetyl-D-glucosamine1-phosphate + CoA + H+  (cytosol)
   Genes: CDB34672.1 and CDB34672.1

3. UTP:N-acetyl-alpha-D-glucosamine-1-phosphate uridylyltransferase, EC 2.7.7.23
   UTP + N-Acetyl-D-glucosamine1-phosphate → PPi + UDP-N-acetylglucosamine  (cytosol)
   Genes: CDB34672.1 and CDB34672.1

4. UDP-N-acetyl-D-glucosamine 2-epimerase, EC 3.2.1.183, 5.1.3.14
   H2O + UDP-N-acetylglucosamine → N-Acetyl-D-mannosamine + UDP  (cytosol)
   Genes: CDB34692.1

5. UDP-N-acetyl-D-glucosamine 2-epimerase, EC 5.1.3.14
   UDP-N-acetylglucosamine ⇌ UDP-N-acetyl-D-mannosamine  (cytosol)
   Genes: CDB34692.1

6. Phosphoenolpyruvate:UDP-N-acetyl-D-glucosamine 1-carboxyvinyl-transferase, EC 2.5.1.7
   UDP-N-acetylglucosamine + Phosphoenolpyruvate → Phosphate + UDP-N-acetylglucosamine enolpyruvate  (cytosol)
   Genes: CDB35546.1

7. UDP-N-acetyl-D-glucosamine 4-epimerase, EC 5.1.3.2, 5.1.3.7
   UDP-N-acetylglucosamine → UDP-N-acetyl-D-galactosamine  (cytosol)

8. D-Glucosamine 1-phosphate 1,6-phosphomutase, EC 5.4.2.10
   D-Glucosamine1-phosphate ⇌ D-Glucosamine phosphate  (cytosol)
   Genes: CDB35635.1